One subsystem of cotewii_protein (tomstoten/bionetwork_project), a genome-scale metabolic model of an organism or community that the file does not name: 6 reactions and 4 genes.
The model file names no subsystems; reactions are grouped by the subsystem or pathway that their identifiers have in BiGG, VMH, KEGG or MetaCyc, so a group may be only a fragment of its pathway.
Identifiers like myt:MYE_03080 are KEGG genes, often of other species, which seem to stand in for this genome's matching genes.

1. CTP:D-Tagatose 6-phosphate 1-phosphotransferase, EC 2.7.1.11
   D-Tagatose 6-phosphate + CTP <-> CDP + D-Tagatose 1,6-biphosphate + H+  (cytosol)
   Genes: myt:MYE_03080

2. ITP:D-Tagatose 6-phosphate 1-phosphotransferase, EC 2.7.1.11
   ITP + D-Tagatose 6-phosphate <-> IDP + H+ + D-Tagatose 1,6-biphosphate  (cytosol)
   Genes: myt:MYE_03080

3. UTP:D-Tagatose 6-phosphate 1-phosphotransferase, EC 2.7.1.11
   UTP + D-Tagatose 6-phosphate <-> UDP + H+ + D-Tagatose 1,6-biphosphate  (cytosol)
   Genes: myt:MYE_03080

4. ATP:D-tagatose-6-phosphate 1-phosphotransferase, EC 2.7.1.11, 2.7.1.144, 2.7.1.56
   ATP + D-Tagatose 6-phosphate <-> ADP + H+ + D-Tagatose 1,6-biphosphate  (cytosol)
   Genes: myt:MYE_03080

5. Galactan Galactohydrolase, EC 3.2.1.145, 3.2.1.23
   H2O -> beta D-Galactose  (cytosol)
   Genes: arh:AHiyo8_44430

6. Sucrose Alpha-Glucohydrolase, EC 3.2.1.10, 3.2.1.20, 3.2.1.26
   Sucrose + H2O <-> D-Fructose + ALPHA-D-GLUCOSE  (cytosol)
   Genes: mlc:MSB_A0232 or tto:Thethe_00205

Subsystem: Galactose metabolism